AGORA2 Streptococcus agalactiae FSL S3 026: O-glycan degradation
Organism: Streptococcus agalactiae FSL S3 026
4 reactions and 1 gene.

1. GD1b synthase
   CMP-N-acetyl-beta-neuraminate(2-) + ganglioside GM1 ⇌ CMP + GD1b + H+  (cytosol)
   Genes: SAG0012_RS0101500

2. GD2 synthase
   N-Acetyl-D-galactosaminyl-1,4-beta-N-acetylneuraminyl-2,3-alpha-D- galactosyl-1,4-beta-D-glucosylceramide + CMP-N-acetyl-beta-neuraminate(2-) ⇌ CMP + GD2 + H+  (cytosol)
   Genes: SAG0012_RS0101500

3. GQ1 synthase
   CMP-N-acetyl-beta-neuraminate(2-) + GT1a ⇌ CMP + GQ1 + H+  (cytosol)
   Genes: SAG0012_RS0101500

4. GT1b synthase
   CMP-N-acetyl-beta-neuraminate(2-) + N-acetylneuraminosyl-D-galactosyl-N-acetyl-D-galactosaminyl-(N-acetylneuraminosyl)-D-galactosyl-D-glucosylceramide dianion ⇌ CMP + GT1b + H+  (cytosol)
   Genes: SAG0012_RS0101500